Vitamin A metabolism in Helicobacter pylori Hp P 2
Subsystem of AGORA2 Helicobacter pylori Hp P 2, a genome-scale metabolic model of Helicobacter pylori Hp P 2, version 2.01. It holds 4 reactions and 5 genes.
Reactions are grouped by the subsystem they have in other AGORA2 strains.

- NAD+ + All-trans-Retinol <-> H+ + NADH + All-trans-Retinal in the cytoplasm. Retinol Dehydrogenase (All-Trans) (EC 1.1.1.1, 1.1.1.105), encoded by AYS64_RS05380 or AYS64_RS07250.
- All-trans-Retinol <-> 11-cis-retinol in the cytoplasm. Retinol Isomerase (11-Cis) (EC 5.2.1.7), encoded by WP_000161084.1.
- Palmitoyl-CoA (n-C16:0CoA) + 11-cis-retinol <-> 11-Cis-Retinyl-Palmitate + CoA in the cytoplasm. Long-Chain-Alcohol O-Fatty-Acyltransferase (EC 2.3.1.75, 2.3.1.76, 2.3.1.135), encoded by WP_001191460.1 or AYS64_RS04755.
- Acyl coenzyme A + All-trans-Retinol <-> Retinyl Ester + CoA + H+ in the cytoplasm. Acyl-CoA:retinol O-acyltransferase, encoded by AYS64_RS04755 or WP_001191460.1.

Genes: WP_001191460.1, AYS64_RS04755, AYS64_RS05380, AYS64_RS07250, WP_000161084.1